A KEGG organism pathway
Organism: Candidatus Endomicrobiellum trichonymphae Rs-D17 genomovar Ri2008 (Prokaryotes > Bacteria > Elusimicrobiota > Endomicrobiellum)
Derived from the reference map by orthology, which does not show that the pathway is active here.
Only part of this genome's gene assignments is listed here.

## Reaction sequence 1
1. UMP <=> UDP. ATP + UMP <=> ADP + UDP (R00158, EC 2.7.4.22). Catalysed by uridylate kinase: TGRD_400, TGRD_404.
2. UDP <=> UTP. ATP + UDP <=> ADP + UTP (R00156, EC 2.7.4.6). Catalysed by nucleoside-diphosphate kinase: TGRD_330, TGRD_333.
3. UTP => CTP. ATP + UTP + Ammonia <=> ADP + Orthophosphate + CTP (R00571, EC 6.3.4.2). Catalysed by CTP synthase: TGRD_257, TGRD_258. Alternatively: ATP + UTP + L-Glutamine + H2O <=> ADP + Orthophosphate + CTP + L-Glutamate (R00573, EC 6.3.4.2). Catalysed by CTP synthase: TGRD_257, TGRD_258.
4. CTP <=> CDP. ATP + CDP <=> ADP + CTP (R00570, EC 2.7.4.6). Catalysed by nucleoside-diphosphate kinase: TGRD_330, TGRD_333.

## Reaction sequence 2
1. L-Aspartate => Iminoaspartate. L-Aspartate + Oxygen <=> Iminoaspartate + Hydrogen peroxide (R00481, EC 1.4.3.16). Catalysed by L-aspartate oxidase: TGRD_198, TGRD_199.
2. Iminoaspartate => Quinolinate. Quinolinate + 2 H2O + Orthophosphate <=> Iminoaspartate + Glycerone phosphate (R04292, EC 2.5.1.72). Catalysed by quinolinate synthase: TGRD_570, TGRD_580.
3. Quinolinate => Nicotinate D-ribonucleotide. Nicotinate D-ribonucleotide + Diphosphate + CO2 <=> Quinolinate + 5-Phospho-alpha-D-ribose 1-diphosphate (R03348, EC 2.4.2.19). Catalysed by nicotinate-nucleotide pyrophosphorylase (carboxylating): TGRD_621, TGRD_632.
4. Nicotinate D-ribonucleotide => Deamino-NAD+. ATP + Nicotinate D-ribonucleotide <=> Diphosphate + Deamino-NAD+ (R03005, EC 2.7.7.18). Catalysed by nicotinate-nucleotide adenylyltransferase: TGRD_377.
5. Deamino-NAD+ => NAD+. ATP + Deamino-NAD+ + L-Glutamine + H2O <=> AMP + Diphosphate + NAD+ + L-Glutamate (R00257, EC 6.3.5.1). Catalysed by NAD+ synthase (glutamine-hydrolysing): TGRD_538, TGRD_548.

## Reaction sequence 3
1. Pantothenate => D-4'-Phosphopantothenate. ATP + Pantothenate <=> ADP + D-4'-Phosphopantothenate (R03018, EC 2.7.1.33). Catalysed by type III pantothenate kinase: TGRD_287, TGRD_290.
2. D-4'-Phosphopantothenate => (R)-4'-Phosphopantothenoyl-L-cysteine. CTP + D-4'-Phosphopantothenate + L-Cysteine <=> CMP + Diphosphate + (R)-4'-Phosphopantothenoyl-L-cysteine (R04231, EC 6.3.2.5). Catalysed by phosphopantothenate---cysteine ligase (CTP): TGRD_551.
3. (R)-4'-Phosphopantothenoyl-L-cysteine => Pantetheine 4'-phosphate. (R)-4'-Phosphopantothenoyl-L-cysteine <=> Pantetheine 4'-phosphate + CO2 (R03269, EC 4.1.1.36). Catalysed by phosphopantothenoylcysteine decarboxylase: TGRD_552.
4. Pantetheine 4'-phosphate => Dephospho-CoA. ATP + Pantetheine 4'-phosphate <=> Diphosphate + Dephospho-CoA (R03035, EC 2.7.7.3). Catalysed by pantetheine-phosphate adenylyltransferase: TGRD_484, TGRD_487, TGRD_489.
5. Dephospho-CoA => CoA. ATP + Dephospho-CoA <=> ADP + CoA (R00130, EC 2.7.1.24). Catalysed by dephospho-CoA kinase: TGRD_014.

## Reaction sequence 4
1. Pimeloyl-[acyl-carrier protein] => 8-Amino-7-oxononanoate. Pimeloyl-[acyl-carrier protein] + L-Alanine <=> 8-Amino-7-oxononanoate + Acyl-carrier protein + CO2 (R10124, EC 2.3.1.47). Catalysed by 8-amino-7-oxononanoate synthase: TGRD_561.
2. New starting compound: Pimeloyl-CoA => 8-Amino-7-oxononanoate. Pimeloyl-CoA + L-Alanine <=> 8-Amino-7-oxononanoate + CoA + CO2 (R03210, EC 2.3.1.47). Catalysed by 8-amino-7-oxononanoate synthase: TGRD_561.
3. 8-Amino-7-oxononanoate => 7,8-Diaminononanoate. S-Adenosyl-L-methionine + 8-Amino-7-oxononanoate <=> S-Adenosyl-4-methylthio-2-oxobutanoate + 7,8-Diaminononanoate (R03231, EC 2.6.1.62). Catalysed by adenosylmethionine---8-amino-7-oxononanoate aminotransferase: TGRD_550, TGRD_560.
4. 7,8-Diaminononanoate => Dethiobiotin. ATP + 7,8-Diaminononanoate + CO2 <=> ADP + Orthophosphate + Dethiobiotin (R03182, EC 6.3.3.3). Catalysed by dethiobiotin synthetase: TGRD_559.
5. Dethiobiotin => Biotin. Dethiobiotin + Sulfur donor + 2 S-Adenosyl-L-methionine + 2 e- + 2 H+ <=> Biotin + 2 L-Methionine + 2 5'-Deoxyadenosine (R01078, EC 2.8.1.6). Catalysed by biotin synthase: TGRD_721, TGRD_729.

## Reaction sequence 5
1. IMP => N6-(1,2-Dicarboxyethyl)-AMP. GTP + IMP + L-Aspartate <=> GDP + Orthophosphate + N6-(1,2-Dicarboxyethyl)-AMP (R01135, EC 6.3.4.4). Catalysed by adenylosuccinate synthase: TGRD_517, TGRD_527.
2. N6-(1,2-Dicarboxyethyl)-AMP => AMP. N6-(1,2-Dicarboxyethyl)-AMP <=> Fumarate + AMP (R01083, EC 4.3.2.2). Catalysed by adenylosuccinate lyase: TGRD_728, TGRD_736.
3. AMP => ADP. ATP + AMP <=> 2 ADP (R00127, EC 2.7.4.3). Catalysed by adenylate kinase: TGRD_102.
4. ADP => ATP. ATP + NDP <=> ADP + Nucleoside triphosphate (R00331, EC 2.7.4.6). Catalysed by nucleoside-diphosphate kinase: TGRD_330, TGRD_333.

## Reaction sequence 6 (genes listed for only part of it)
1. GTP => 2,5-Diamino-6-(5-phospho-D-ribosylamino)pyrimidin-4(3H)-one. GTP + 4 H2O <=> Formate + 2,5-Diamino-6-(5-phospho-D-ribosylamino)pyrimidin-4(3H)-one + 2 Orthophosphate (R00425, EC 3.5.4.25). Catalysed by 3,4-dihydroxy 2-butanone 4-phosphate synthase / GTP cyclohydrolase II: TGRD_519, TGRD_529.
2. 2,5-Diamino-6-(5-phospho-D-ribosylamino)pyrimidin-4(3H)-one => 5-Amino-6-(5'-phosphoribosylamino)uracil. 2,5-Diamino-6-(5-phospho-D-ribosylamino)pyrimidin-4(3H)-one + H2O <=> 5-Amino-6-(5'-phosphoribosylamino)uracil + Ammonia (R03459, EC 3.5.4.26). Catalysed by diaminohydroxyphosphoribosylaminopyrimidine deaminase / 5-amino-6-(5-phosphoribosylamino)uracil reductase: TGRD_521, TGRD_531.
3. 5-Amino-6-(5'-phosphoribosylamino)uracil => 5-Amino-6-(5'-phospho-D-ribitylamino)uracil. 5-Amino-6-(5'-phospho-D-ribitylamino)uracil + NADP+ <=> 5-Amino-6-(5'-phosphoribosylamino)uracil + NADPH + H+ (R03458, EC 1.1.1.193). Catalysed by diaminohydroxyphosphoribosylaminopyrimidine deaminase / 5-amino-6-(5-phosphoribosylamino)uracil reductase: TGRD_521, TGRD_531.
4. 5-Amino-6-(5'-phospho-D-ribitylamino)uracil => 5-Amino-6-(1-D-ribitylamino)uracil. Reaction R07280.
5. New starting compound: D-Ribulose 5-phosphate => L-3,4-Dihydroxybutan-2-one 4-phosphate. D-Ribulose 5-phosphate <=> L-3,4-Dihydroxybutan-2-one 4-phosphate + Formate (R07281, EC 4.1.99.12). Catalysed by 3,4-dihydroxy 2-butanone 4-phosphate synthase / GTP cyclohydrolase II: TGRD_519, TGRD_529.
6. 5-Amino-6-(1-D-ribitylamino)uracil + L-3,4-Dihydroxybutan-2-one 4-phosphate => 6,7-Dimethyl-8-(D-ribityl)lumazine. 5-Amino-6-(1-D-ribitylamino)uracil + L-3,4-Dihydroxybutan-2-one 4-phosphate <=> 6,7-Dimethyl-8-(D-ribityl)lumazine + 2 H2O + Orthophosphate (R04457, EC 2.5.1.78). Catalysed by 6,7-dimethyl-8-ribityllumazine synthase: TGRD_518, TGRD_528.
7. 6,7-Dimethyl-8-(D-ribityl)lumazine => Riboflavin. 2 6,7-Dimethyl-8-(D-ribityl)lumazine <=> Riboflavin + 5-Amino-6-(1-D-ribitylamino)uracil (R00066, EC 2.5.1.9). Catalysed by riboflavin synthase: TGRD_520, TGRD_530.
8. Riboflavin => FMN. ATP + Riboflavin <=> ADP + FMN (R00549, EC 2.7.1.26). Catalysed by riboflavin kinase / FMN adenylyltransferase: TGRD_239.
9. FMN => FAD. ATP + FMN <=> Diphosphate + FAD (R00161, EC 2.7.7.2). Catalysed by riboflavin kinase / FMN adenylyltransferase: TGRD_239.

## Reaction sequence 7 (genes listed for only part of it)
1. Sulfur-carrier protein => Adenylyl-[sulfur-carrier protein]. Sulfur-carrier protein + ATP <=> Adenylyl-[sulfur-carrier protein] + Diphosphate (R07459, EC 2.7.7.80). Catalysed by molybdopterin-synthase adenylyltransferase: TGRD_371.
2. Adenylyl-[sulfur-carrier protein] => Thiocarboxy-[sulfur-carrier protein]. Reaction R07461.
3. New starting compound: L-Tyrosine => Iminoglycine. L-Tyrosine + S-Adenosyl-L-methionine + Reduced acceptor <=> Iminoglycine + 4-Cresol + 5'-Deoxyadenosine + L-Methionine + Acceptor (R10246, EC 4.1.99.19). Catalysed by 2-iminoacetate synthase: TGRD_374.
4. 1-Deoxy-D-xylulose 5-phosphate + Iminoglycine + Thiocarboxy-[sulfur-carrier protein] => 2-[(2R,5Z)-2-Carboxy-4-methylthiazol-5(2H)-ylidene]ethyl phosphate. 1-Deoxy-D-xylulose 5-phosphate + Iminoglycine + Thiocarboxy-[sulfur-carrier protein] <=> 2-[(2R,5Z)-2-Carboxy-4-methylthiazol-5(2H)-ylidene]ethyl phosphate + Sulfur-carrier protein + 2 H2O (R10247, EC 2.8.1.10). Catalysed by thiazole synthase: TGRD_371, TGRD_375.
5. 2-[(2R,5Z)-2-Carboxy-4-methylthiazol-5(2H)-ylidene]ethyl phosphate => 2-(2-Carboxy-4-methylthiazol-5-yl)ethyl phosphate. Reaction R09977.
6. New starting compound: Aminoimidazole ribotide => 4-Amino-2-methyl-5-(phosphooxymethyl)pyrimidine. Aminoimidazole ribotide + S-Adenosyl-L-methionine <=> 4-Amino-2-methyl-5-(phosphooxymethyl)pyrimidine + 5'-Deoxyadenosine + L-Methionine + Formate + CO (R03472, EC 4.1.99.17). Catalysed by phosphomethylpyrimidine synthase: TGRD_712, TGRD_720.
7. 4-Amino-2-methyl-5-(phosphooxymethyl)pyrimidine => 4-Amino-5-hydroxymethyl-2-methylpyrimidine diphosphate. Reaction R04509.
8. 4-Amino-5-hydroxymethyl-2-methylpyrimidine diphosphate + 2-(2-Carboxy-4-methylthiazol-5-yl)ethyl phosphate => Thiamin monophosphate. 4-Amino-5-hydroxymethyl-2-methylpyrimidine diphosphate + 2-(2-Carboxy-4-methylthiazol-5-yl)ethyl phosphate <=> Thiamin monophosphate + Diphosphate + CO2 (R10712, EC 2.5.1.3). Catalysed by thiamine-phosphate pyrophosphorylase: TGRD_369, TGRD_373.
9. Thiamin monophosphate => Thiamin diphosphate. ATP + Thiamin monophosphate <=> ADP + Thiamin diphosphate (R00617, EC 2.7.4.16). Catalysed by thiamine-monophosphate kinase: TGRD_501.

## Reaction sequence 8
1. L-Glutamine => Carbamoyl phosphate. 2 ATP + L-Glutamine + HCO3- + H2O <=> 2 ADP + Orthophosphate + L-Glutamate + Carbamoyl phosphate (R00575, EC 6.3.5.5). Catalysed by carbamoyl-phosphate synthase large subunit: TGRD_164, TGRD_165; carbamoyl-phosphate synthase small subunit: TGRD_162, TGRD_163.
2. Carbamoyl phosphate => N-Carbamoyl-L-aspartate. Carbamoyl phosphate + L-Aspartate <=> Orthophosphate + N-Carbamoyl-L-aspartate (R01397, EC 2.1.3.2). Catalysed by aspartate carbamoyltransferase catalytic subunit: TGRD_739, TGRD_748.
3. N-Carbamoyl-L-aspartate => (S)-Dihydroorotate. (S)-Dihydroorotate + H2O <=> N-Carbamoyl-L-aspartate (R01993, EC 3.5.2.3). Catalysed by dihydroorotase: TGRD_738, TGRD_747.
4. (S)-Dihydroorotate => Orotate. (S)-Dihydroorotate + NAD+ <=> Orotate + H+ + NADH (R01869, EC 1.3.1.14). Catalysed by dihydroorotate dehydrogenase (NAD+) catalytic subunit: TGRD_734, TGRD_743.
5. Orotate + 5-Phospho-alpha-D-ribose 1-diphosphate => Orotidine 5'-phosphate. Orotidine 5'-phosphate + Diphosphate <=> Orotate + 5-Phospho-alpha-D-ribose 1-diphosphate (R01870, EC 2.4.2.10). Catalysed by orotate phosphoribosyltransferase: TGRD_732, TGRD_741.
6. Orotidine 5'-phosphate => UMP. Orotidine 5'-phosphate <=> UMP + CO2 (R00965, EC 4.1.1.23). Catalysed by orotidine-5'-phosphate decarboxylase: TGRD_733, TGRD_742.

## Reaction sequence 9 (genes listed for only part of it)
1. Malonyl-[acyl-carrier protein] => Malonyl-[acp] methyl ester. Reaction R09543.
2. Malonyl-[acp] methyl ester => 3-Ketoglutaryl-[acp] methyl ester. Malonyl-[acp] methyl ester + Malonyl-[acyl-carrier protein] <=> 3-Ketoglutaryl-[acp] methyl ester + CO2 + Acyl-carrier protein (R10115, EC 2.3.1.179). Catalysed by 3-oxoacyl-[acyl-carrier-protein] synthase II: TGRD_557, TGRD_590, TGRD_600.
3. 3-Ketoglutaryl-[acp] methyl ester => 3-Hydroxyglutaryl-[acp] methyl ester. 3-Ketoglutaryl-[acp] methyl ester + NADPH + H+ <=> 3-Hydroxyglutaryl-[acp] methyl ester + NADP+ (R10116, EC 1.1.1.100). Catalysed by 3-oxoacyl-[acyl-carrier protein] reductase: TGRD_556, TGRD_592, TGRD_602.
4. 3-Hydroxyglutaryl-[acp] methyl ester => Enoylglutaryl-[acp] methyl ester. 3-Hydroxyglutaryl-[acp] methyl ester <=> Enoylglutaryl-[acp] methyl ester + H2O (R10117, EC 4.2.1.59). Catalysed by 3-hydroxyacyl-[acyl-carrier-protein] dehydratase: TGRD_609.
5. Enoylglutaryl-[acp] methyl ester => Glutaryl-[acp] methyl ester. Reaction R10118.
6. Glutaryl-[acp] methyl ester => 3-Ketopimeloyl-[acp] methyl ester. Glutaryl-[acp] methyl ester + Malonyl-[acyl-carrier protein] <=> 3-Ketopimeloyl-[acp] methyl ester + CO2 + Acyl-carrier protein (R10119, EC 2.3.1.179). Catalysed by 3-oxoacyl-[acyl-carrier-protein] synthase II: TGRD_557, TGRD_590, TGRD_600.
7. 3-Ketopimeloyl-[acp] methyl ester => 3-Hydroxypimeloyl-[acp] methyl ester. 3-Ketopimeloyl-[acp] methyl ester + NADPH + H+ <=> 3-Hydroxypimeloyl-[acp] methyl ester + NADP+ (R10120, EC 1.1.1.100). Catalysed by 3-oxoacyl-[acyl-carrier protein] reductase: TGRD_556, TGRD_592, TGRD_602.
8. 3-Hydroxypimeloyl-[acp] methyl ester => Enoylpimeloyl-[acp] methyl ester. 3-Hydroxypimeloyl-[acp] methyl ester <=> Enoylpimeloyl-[acp] methyl ester + H2O (R10121, EC 4.2.1.59). Catalysed by 3-hydroxyacyl-[acyl-carrier-protein] dehydratase: TGRD_609.
9. Enoylpimeloyl-[acp] methyl ester => Pimeloyl-[acyl-carrier protein] methyl ester. Reaction R10122.
10. Pimeloyl-[acyl-carrier protein] methyl ester => Pimeloyl-[acyl-carrier protein]. Reaction R09725.

## Reaction sequence 10 (genes listed for only part of it)
1. L-Valine <=> 3-Methyl-2-oxobutanoic acid. L-Valine + 2-Oxoglutarate <=> 3-Methyl-2-oxobutanoic acid + L-Glutamate (R01214, EC 2.6.1.42). Catalysed by branched-chain amino acid aminotransferase: TGRD_635, TGRD_646.
2. 3-Methyl-2-oxobutanoic acid => 2-Dehydropantoate. 5,10-Methylenetetrahydrofolate + 3-Methyl-2-oxobutanoic acid + H2O <=> Tetrahydrofolate + 2-Dehydropantoate (R01226, EC 2.1.2.11). Catalysed by 3-methyl-2-oxobutanoate hydroxymethyltransferase: TGRD_196, TGRD_197.
3. 2-Dehydropantoate => (R)-Pantoate. Reaction R02472.
4. New starting compound: L-Aspartate => beta-Alanine. L-Aspartate <=> beta-Alanine + CO2 (R00489, EC 4.1.1.11). Catalysed by aspartate 1-decarboxylase: TGRD_499, TGRD_509.
5. (R)-Pantoate + beta-Alanine => Pantothenate. ATP + (R)-Pantoate + beta-Alanine <=> AMP + Diphosphate + Pantothenate (R02473, EC 6.3.2.1). Catalysed by pantoate--beta-alanine ligase: TGRD_198, TGRD_197.

## Reaction sequence 11 (genes listed for only part of it)
1. Tetrahydrofolate => 5,10-Methylenetetrahydrofolate. 5,10-Methylenetetrahydrofolate + Glycine + H2O <=> Tetrahydrofolate + L-Serine (R00945, EC 2.1.2.1). Catalysed by glycine hydroxymethyltransferase: TGRD_659, TGRD_669.
2. 5,10-Methylenetetrahydrofolate <=> 5,10-Methenyltetrahydrofolate. 5,10-Methylenetetrahydrofolate + NADP+ <=> 5,10-Methenyltetrahydrofolate + NADPH (R01220, EC 1.5.1.5). Catalysed by methylenetetrahydrofolate dehydrogenase (NADP+) / methenyltetrahydrofolate cyclohydrolase: TGRD_023.
3. 5,10-Methenyltetrahydrofolate <=> 10-Formyltetrahydrofolate. 5,10-Methenyltetrahydrofolate + H2O <=> 10-Formyltetrahydrofolate + H+ (R01655, EC 3.5.4.9). Catalysed by methylenetetrahydrofolate dehydrogenase (NADP+) / methenyltetrahydrofolate cyclohydrolase: TGRD_023.
4. 10-Formyltetrahydrofolate => Tetrahydrofolate. Reaction R00943.

## Reaction sequence 12 (genes listed for only part of it)
1. Octanoyl-[acp] => [Lipoyl-carrier protein E2]-N6-octanoyl-L-lysine. Reaction R12427.
2. [Lipoyl-carrier protein E2]-N6-octanoyl-L-lysine => Enzyme N6-(dihydrolipoyl)lysine. [Lipoyl-carrier protein E2]-N6-octanoyl-L-lysine + [Fe-S] cluster scaffold protein carrying a [4Fe-4S]2+ cluster + 2 S-Adenosyl-L-methionine + 2 Reduced [2Fe-2S] ferredoxin + 8 H+ <=> Enzyme N6-(dihydrolipoyl)lysine + [Fe-S] cluster scaffold protein + 2 Hydrogen sulfide + 4 Fe2+ + 2 L-Methionine + 2 5'-Deoxyadenosine + 2 Oxidized [2Fe-2S] ferredoxin (R12423, EC 2.8.1.8). Catalysed by lipoyl synthase: TGRD_426.
3. From the substrate of step 1: Octanoyl-[acp] => [Glycine cleavage system H]-N6-octanoyl-L-lysine. Octanoyl-[acp] + Glycine cleavage system H <=> [Glycine cleavage system H]-N6-octanoyl-L-lysine + Acyl-carrier protein (R12428, EC 2.3.1.181). Catalysed by lipoyl(octanoyl) transferase: TGRD_471.
4. [Glycine cleavage system H]-N6-octanoyl-L-lysine => Dihydrolipoylprotein. [Glycine cleavage system H]-N6-octanoyl-L-lysine + [Fe-S] cluster scaffold protein carrying a [4Fe-4S]2+ cluster + 2 S-Adenosyl-L-methionine + 2 Reduced [2Fe-2S] ferredoxin + 8 H+ <=> Dihydrolipoylprotein + [Fe-S] cluster scaffold protein + 2 Hydrogen sulfide + 4 Fe2+ + 2 L-Methionine + 2 5'-Deoxyadenosine + 2 Oxidized [2Fe-2S] ferredoxin (R12424, EC 2.8.1.8). Catalysed by lipoyl synthase: TGRD_426.

## Further reactions
- L-Glutamate => L-Glutamyl-tRNA(Glu). tRNA(Glu) + L-Glutamate + ATP <=> L-Glutamyl-tRNA(Glu) + Diphosphate + AMP (R05578, EC 6.1.1.24). Catalysed by nondiscriminating glutamyl-tRNA synthetase: TGRD_542.
- Cob(II)yrinate a,c diamide => Adenosyl cobyrinate a,c diamide. 2 ATP + 2 Cob(II)yrinate a,c diamide + [Reduced NADPH---hemoprotein reductase] <=> 2 Triphosphate + 2 Adenosyl cobyrinate a,c diamide + [Oxidized NADPH---hemoprotein reductase] (R12184, EC 2.5.1.17). Catalysed by cob(I)alamin adenosyltransferase: TGRD_444.
- 6-(Hydroxymethyl)-7,8-dihydropterin => Dihydropteroate. 6-(Hydroxymethyl)-7,8-dihydropterin + 4-Aminobenzoate <=> Dihydropteroate + H2O (R03066, EC 2.5.1.15). Catalysed by dihydropteroate synthase: TGRD_208.
- 6-Hydroxymethyl-7,8-dihydropterin diphosphate => Dihydropteroate. 6-Hydroxymethyl-7,8-dihydropterin diphosphate + 4-Aminobenzoate <=> Diphosphate + Dihydropteroate (R03067, EC 2.5.1.15). Catalysed by dihydropteroate synthase: TGRD_208.
- Dihydropteroate => Dihydrofolate. ATP + Dihydropteroate + L-Glutamate <=> ADP + Orthophosphate + Dihydrofolate (R02237, EC 6.3.2.12, 6.3.2.17). Catalysed by dihydrofolate synthase / folylpolyglutamate synthase: TGRD_485, TGRD_491.
- O-Phospho-4-hydroxy-L-threonine => 2-Amino-3-oxo-4-phosphonooxybutyrate. O-Phospho-4-hydroxy-L-threonine + NAD+ <=> 2-Amino-3-oxo-4-phosphonooxybutyrate + NADH + H+ (R05681, EC 1.1.1.262). Catalysed by 4-hydroxythreonine-4-phosphate dehydrogenase: TGRD_154.
- 2-Amino-3-oxo-4-phosphonooxybutyrate => 3-Amino-2-oxopropyl phosphate. 2-Amino-3-oxo-4-phosphonooxybutyrate <=> 3-Amino-2-oxopropyl phosphate + CO2 (R07406, EC 1.1.1.262). Catalysed by 4-hydroxythreonine-4-phosphate dehydrogenase: TGRD_154.
- 3-Amino-2-oxopropyl phosphate => Pyridoxine phosphate. 3-Amino-2-oxopropyl phosphate + 1-Deoxy-D-xylulose 5-phosphate <=> Pyridoxine phosphate + Orthophosphate + 2 H2O (R05838, EC 2.6.99.2). Catalysed by pyridoxine 5-phosphate synthase: TGRD_210, TGRD_211.
- 8-Amino-7-(carboxyamino)nonanoate => Dethiobiotin. 8-Amino-7-(carboxyamino)nonanoate + ATP <=> Dethiobiotin + ADP + Orthophosphate (R12934, EC 6.3.3.3). Catalysed by dethiobiotin synthetase: TGRD_559.
- GTP => 7,8-Dihydroneopterin 3'-triphosphate. GTP + H2O <=> 7,8-Dihydroneopterin 3'-triphosphate + Formate (R00424, EC 3.5.4.16). Catalysed by GTP cyclohydrolase IA: TGRD_206, TGRD_207.
- 7,8-Dihydroneopterin 3'-triphosphate => 6-Pyruvoyltetrahydropterin. 7,8-Dihydroneopterin 3'-triphosphate <=> 6-Pyruvoyltetrahydropterin + Triphosphate (R04286, EC 4.2.3.12). Catalysed by 6-pyruvoyltetrahydropterin/6-carboxytetrahydropterin synthase: TGRD_668, TGRD_679.
- 4-Methyl-5-(2-phosphooxyethyl)thiazole + 4-Amino-5-hydroxymethyl-2-methylpyrimidine diphosphate => Thiamin monophosphate. 4-Amino-5-hydroxymethyl-2-methylpyrimidine diphosphate + 4-Methyl-5-(2-phosphooxyethyl)thiazole <=> Diphosphate + Thiamin monophosphate (R03223, EC 2.5.1.3). Catalysed by thiamine-phosphate pyrophosphorylase: TGRD_369, TGRD_373.
- NAD+ => NADP+. ATP + NAD+ <=> ADP + NADP+ (R00104, EC 2.7.1.23). Catalysed by NAD+ kinase: TGRD_507, TGRD_517.
- Tetrahydrofolate <=> THF-L-glutamate. ATP + Tetrahydrofolate + L-Glutamate <=> ADP + Orthophosphate + THF-L-glutamate (R00942, EC 6.3.2.17). Catalysed by dihydrofolate synthase / folylpolyglutamate synthase: TGRD_485, TGRD_491.
- Enzyme N6-(dihydrolipoyl)lysine <=> Enzyme N6-(lipoyl)lysine. Enzyme N6-(dihydrolipoyl)lysine + NAD+ <=> Enzyme N6-(lipoyl)lysine + NADH + H+ (R07618, EC 1.8.1.4). Catalysed by dihydrolipoyl dehydrogenase: TGRD_413.
- L-Methionine => S-Adenosyl-L-methionine. Orthophosphate + Diphosphate + S-Adenosyl-L-methionine <=> ATP + L-Methionine + H2O (R00177, EC 2.5.1.6). Catalysed by S-adenosylmethionine synthetase: TGRD_621, TGRD_611.
- Cob(I)alamin => Cobamide coenzyme. ATP + Cob(I)alamin <=> Triphosphate + Cobamide coenzyme (R01492, EC 2.5.1.17). Catalysed by cob(I)alamin adenosyltransferase: TGRD_444.
- L-Cysteine => [Enzyme]-S-sulfanylcysteine. [Enzyme]-cysteine + L-Cysteine <=> [Enzyme]-S-sulfanylcysteine + L-Alanine (R07460, EC 2.8.1.7). Catalysed by cysteine desulfurase: TGRD_520, TGRD_267, TGRD_268, TGRD_510.
- THF-polyglutamate <=> THF-polyglutamate. ATP + THF-polyglutamate(n) + L-Glutamate <=> ADP + Orthophosphate + THF-polyglutamate(n+1) (R04241, EC 6.3.2.17). Catalysed by dihydrofolate synthase / folylpolyglutamate synthase: TGRD_485, TGRD_491.

The pathway described above: Biosynthesis of cofactors - Candidatus Endomicrobiellum trichonymphae Rs-D17 genomovar Ri2008
KEGG pathway rsd01240
Class: Pathway map

## Modules complete in this genome
- Adenine ribonucleotide biosynthesis, IMP => ADP,ATP (M00049)
- Pyrimidine ribonucleotide biosynthesis, UMP => UDP/UTP,CDP/CTP (M00052)
- NAD biosynthesis, aspartate => quinolinate => NAD (M00115)
- Coenzyme A biosynthesis, pantothenate => CoA (M00120)
- Biotin biosynthesis, pimeloyl-ACP/CoA => biotin (M00123)
